Aminoacyl-tRNA biosynthesis in Bartonella tribocorum (strain CIP 105476 / IBS 506)
Subsystem of Path2Models BMID000000140298, a genome-scale metabolic model of Bartonella tribocorum (strain CIP 105476 / IBS 506). It holds 25 reactions and 49 genes.
The model assigns no subsystems; reactions are grouped by the KEGG pathway of their KEGG reaction, so a group may be only a fragment of its pathway. Arrows are two-way because the pipeline did not curate directions.

- (6S)-5,6,7,8-tetrahydrofolate + N-formylmethionyl-tRNA(fMet) <=> 10-formyltetrahydrofolate(2-) + Met-tRNA(Met) in the intracellular. 10-Formyltetrahydrofolate:L-methionyl-tRNA N-formyltransferase (EC 2.1.2.9), encoded by Btr_0078.
- H(+) + diphosphate(3-) + AMP + Met-tRNA(Met) <=> ATP + L-methionine zwitterion + tRNA(Met) in the intracellular. L-Methionine:tRNAMet ligase (AMP-forming) (EC 6.1.1.10), encoded by Btr_1167 or MetaCyc_GJEK_1040_MONOMER.
- H(+) + ATP + L-cysteine zwitterion + tRNA(Cys) <=> diphosphate(3-) + AMP + L-cysteinyl-tRNA(Cys) in the intracellular. L-Cysteine:tRNA(Cys) ligase (AMP-forming) (EC 6.1.1.16), encoded by Btr_0800 or MetaCyc_GJEK_709_MONOMER.
- ATP + L-glutamate + tRNA(Glu) <=> diphosphate(3-) + AMP + L-glutamyl-tRNA(Glu) in the intracellular. L-glutamate:tRNA(Glu) ligase (AMP-forming) (EC 6.1.1.17, 6.1.1.24), encoded by Btr_0931 or Btr_0938 or MetaCyc_GJEK_830_MONOMER or MetaCyc_GJEK_837_MONOMER.
- H2O + ATP + L-glutamine zwitterion + L-glutamyl-tRNA(Glu) <=> 2 H(+) + ADP + L-glutamate + Gln-tRNA(Gln) + phosphate in the intracellular. Glu-tRNA(Gln):L-glutamine amido-ligase(ADP-forming) (EC 6.3.5.7), encoded by Btr_0882 or Btr_1142 or Btr_1143 or MetaCyc_GJEK_785_MONOMER or MetaCyc_GJEK_1015_MONOMER or MetaCyc_GJEK_1016_MONOMER.
- H(+) + diphosphate(3-) + AMP + Gln-tRNA(Gln) <=> ATP + L-glutamine zwitterion + tRNA(Gln) in the intracellular. L-Glutamine:tRNA(Gln) ligase (AMP-forming) (EC 6.1.1.18), no gene assigned.
- H2O + ATP + L-glutamine zwitterion + L-aspartyl-tRNA(Asn) <=> 2 H(+) + ADP + L-glutamate + Asn-tRNA(Asn) + phosphate in the intracellular. Asp-tRNA(Asn):L-glutamine amido-ligase (ADP-forming) (EC 6.3.5.6), encoded by Btr_0882 or Btr_1142 or Btr_1143.
- H(+) + diphosphate(3-) + AMP + Asn-tRNA(Asn) <=> L-asparagine zwitterion + ATP + tRNA(Asn) in the intracellular. L-Asparagine:tRNA(Asn) ligase (AMP-forming) (EC 6.1.1.22), no gene assigned.
- H(+) + ATP + tRNA(Gln) + L-glutamate <=> diphosphate(3-) + AMP + L-glutamyl-tRNA(Glu) in the intracellular. L-Glutamate:tRNA(Gln) ligase (AMP-forming) (EC 6.1.1.24), encoded by MetaCyc_GJEK_830_MONOMER.
- H(+) + diphosphate(3-) + AMP + L-isoleucyl-tRNA(Ile) <=> L-isoleucine zwitterion + ATP + tRNA(Ile) in the intracellular. L-Isoleucine:tRNA(Ile) ligase (AMP-forming) (EC 6.1.1.5), encoded by Btr_0285 or MetaCyc_GJEK_249_MONOMER.
- H(+) + diphosphate(3-) + AMP + L-histidyl-tRNA(His) <=> L-histidine zwitterion + ATP + tRNA(His) in the intracellular. L-Histidine:tRNA(His) ligase (AMP-forming) (EC 6.1.1.21), encoded by Btr_1728 or MetaCyc_GJEK_1536_MONOMER.
- H(+) + diphosphate(3-) + AMP + L-phenylalanyl-tRNA(Phe) <=> ATP + tRNA(Phe) + L-phenylalanine in the intracellular. L-Phenylalanine:tRNA(Ala) ligase (AMP-forming) (EC 6.1.1.20), encoded by Btr_0096 or Btr_0097 or MetaCyc_GJEK_85_MONOMER or MetaCyc_GJEK_86_MONOMER.
- 2 H(+) + diphosphate(3-) + AMP + Arg-tRNA(Arg) <=> ATP + L-argininium(1+) + tRNA(Arg) in the intracellular. L-Arginine:tRNA(Arg) ligase (AMP-forming) (EC 6.1.1.19), encoded by Btr_1372 or MetaCyc_GJEK_1242_MONOMER.
- H(+) + diphosphate(3-) + AMP + glycyl-tRNA(Gly) <=> glycine + ATP + tRNA(Gly) in the intracellular. glycine:tRNA(Gly) ligase (AMP-forming) (EC 6.1.1.14), encoded by Btr_0626 or Btr_0627 or MetaCyc_GJEK_561_MONOMER or MetaCyc_GJEK_562_MONOMER.
- ATP + L-aspartate(1-) + tRNA(Asp) <=> diphosphate(3-) + AMP + L-aspartyl-tRNA(Asn) in the intracellular. L-Aspartate:tRNA(Asp) ligase (AMP-forming) (EC 6.1.1.12, 6.1.1.23), encoded by Btr_1358 or MetaCyc_GJEK_1228_MONOMER.
- H(+) + diphosphate(3-) + AMP + L-seryl-tRNA(Ser) <=> ATP + L-serine + tRNA(Ser) in the intracellular. L-Serine:tRNA(Ser) ligase (AMP-forming) (EC 6.1.1.11), encoded by Btr_0844 or MetaCyc_GJEK_749_MONOMER.
- H(+) + ATP + L-serine + tRNA(Sec) <=> diphosphate(3-) + AMP + L-seryl-tRNA(Sec) in the intracellular. L-serine:tRNASec ligase (AMP-forming) (EC 6.1.1.11), encoded by Btr_0844 or MetaCyc_GJEK_749_MONOMER.
- H(+) + diphosphate(3-) + AMP + L-valyl-tRNA(Val) <=> L-valine zwitterion + ATP + tRNA(Val) in the intracellular. L-Valine:tRNAVal ligase (AMP-forming) (EC 6.1.1.9), encoded by Btr_1530 or MetaCyc_GJEK_1384_MONOMER.
- H(+) + diphosphate(3-) + AMP + Ala-tRNA(Ala) <=> ATP + L-alanine zwitterion + tRNA(Ala) in the intracellular. L-Alanine:tRNA(Ala) ligase (AMP-forming) (EC 6.1.1.7), encoded by Btr_1489 or MetaCyc_GJEK_1343_MONOMER.
- H(+) + ATP + L-lysinium(1+) + MNXM95609 <=> diphosphate(3-) + AMP + L-lysyl-tRNA(Lys) in the intracellular. L-Lysine:tRNALys ligase (AMP-forming) (EC 6.1.1.6), encoded by Btr_0023 or MetaCyc_GJEK_22_MONOMER.
- H(+) + diphosphate(3-) + AMP + Leu-tRNA(Leu) <=> L-leucine zwitterion + ATP + tRNA(Leu) in the intracellular. L-Leucine:tRNA(Leu) ligase (AMP-forming) (EC 6.1.1.4), encoded by Btr_2478 or MetaCyc_GJEK_1962_MONOMER.
- H(+) + diphosphate(3-) + AMP + L-threonyl-tRNA(Thr) <=> L-threonine zwitterion + ATP + tRNA(Thr) in the intracellular. L-Threonine:tRNA(Thr) ligase (AMP-forming) (EC 6.1.1.3), encoded by Btr_1306 or MetaCyc_GJEK_1174_MONOMER.
- H(+) + diphosphate(3-) + AMP + L-tryptophyl-tRNA(Trp) <=> ATP + tRNA(Trp) + L-tryptophan zwitterion in the intracellular. L-Tryptophan -tRNA(Trp) ligase (AMP-forming) (EC 6.1.1.2), encoded by Btr_1714 or MetaCyc_GJEK_1529_MONOMER.
- H(+) + diphosphate(3-) + AMP + L-tyrosyl-tRNA(Tyr) <=> ATP + L-tyrosine zwitterion + tRNA(Tyr) in the intracellular. L-Tyrosine:tRNA(Tyr) ligase (AMP-forming) (EC 6.1.1.1), encoded by Btr_1188 or MetaCyc_GJEK_1061_MONOMER.
- H(+) + diphosphate(3-) + AMP + L-prolyl-tRNA(Pro) <=> L-proline + ATP + tRNA(Pro) in the intracellular. L-proline:tRNA(Pro) ligase (AMP-forming) (EC 6.1.1.15), encoded by Btr_1201 or MetaCyc_GJEK_1073_MONOMER.

Genes: Btr_0078, Btr_0931, Btr_0938, MetaCyc_GJEK_830_MONOMER, MetaCyc_GJEK_837_MONOMER, Btr_0285, MetaCyc_GJEK_249_MONOMER, Btr_1728, MetaCyc_GJEK_1536_MONOMER, Btr_0096, Btr_0097, MetaCyc_GJEK_85_MONOMER, MetaCyc_GJEK_86_MONOMER, Btr_1372, MetaCyc_GJEK_1242_MONOMER, Btr_0800, MetaCyc_GJEK_709_MONOMER, Btr_0626, Btr_0627, MetaCyc_GJEK_561_MONOMER, MetaCyc_GJEK_562_MONOMER, Btr_1358, MetaCyc_GJEK_1228_MONOMER, Btr_0844, MetaCyc_GJEK_749_MONOMER, Btr_1167, MetaCyc_GJEK_1040_MONOMER, Btr_1530, MetaCyc_GJEK_1384_MONOMER, Btr_1489, MetaCyc_GJEK_1343_MONOMER, Btr_0023, MetaCyc_GJEK_22_MONOMER, Btr_2478, MetaCyc_GJEK_1962_MONOMER, Btr_1306, MetaCyc_GJEK_1174_MONOMER, Btr_1714, MetaCyc_GJEK_1529_MONOMER, Btr_1188, MetaCyc_GJEK_1061_MONOMER, Btr_1201, MetaCyc_GJEK_1073_MONOMER, Btr_0882, Btr_1142, Btr_1143, MetaCyc_GJEK_785_MONOMER, MetaCyc_GJEK_1015_MONOMER, MetaCyc_GJEK_1016_MONOMER